# Cardiolipin Biosynthesis CL(18:0/18:0/22:5(7Z,10Z,13Z,16Z,19Z)/18:4(6Z,9Z,12Z,15Z)) (PW214155)

Organism: Homo sapiens
Category: Metabolic

## Description
Cardiolipin (CL) is an important component of the inner mitochondrial membrane where it constitutes about 20% of the total lipid composition. It is essential for the optimal function of numerous enzymes that are involved in mitochondrial energy metabolism (Wikipedia). Cardiolipin biosynthesis occurs mainly in the mitochondria, but there also exists an alternative synthesis route for CDP-diacylglycerol that takes place in the endoplasmic reticulum. This second route may supplement this pathway. All membrane-localized enzymes are coloured dark green in the image. First, dihydroxyacetone phosphate (or glycerone phosphate) from glycolysis is used by the cytosolic enzyme glycerol-3-phosphate dehydrogenase [NAD(+)] to synthesize sn-glycerol 3-phosphate. Second, the mitochondrial outer membrane enzyme glycerol-3-phosphate acyltransferase esterifies an acyl-group to the sn-1 position of sn-glycerol 3-phosphate to form 1-acyl-sn-glycerol 3-phosphate (lysophosphatidic acid or LPA). Third, the enzyme 1-acyl-sn-glycerol-3-phosphate acyltransferase converts LPA into phosphatidic acid (PA or 1,2-diacyl-sn-glycerol 3-phosphate) by esterifying an acyl-group to the sn-2 position of the glycerol backbone. PA is then transferred to the inner mitochondrial membrane to continue cardiolipin synthesis. Fourth, magnesium-dependent phosphatidate cytidylyltransferase catalyzes the conversion of PA into CDP-diacylglycerol. Fifth, CDP-diacylglycerol--glycerol-3-phosphate 3-phosphatidyltransferase synthesizes phosphatidylglycerophosphate (PGP). Sixth, phosphatidylglycerophosphatase and protein-tyrosine phosphatase dephosphorylates PGP to form phosphatidylglycerol (PG). Last, cardiolipin synthase catalyzes the synthesis of cardiolipin by transferring a phosphatidyl group from a second CDP-diacylglycerol to PG. It requires a divalent metal cation cofactor.

## Reactions among these elements
1. Dihydroxyacetone phosphate + NADH => Glycerol 3-phosphate + NAD; enzyme: Glycerol-3-phosphate dehydrogenase [NAD(+)], cytoplasmic (GPD1)
2. Stearoyl-CoA + Glycerol 3-phosphate => Coenzyme A + LysoPA(18:0/0:0); enzyme: Glycerol-3-phosphate acyltransferase (GPAM), glycerol-3-phosphate acyltransferase
3. LysoPA(18:0/0:0) + Stearoyl-CoA => PA(18:0/18:0) + Coenzyme A; enzyme: 1-Acyl-sn-glycerol-3-phosphate acyltransferase epsilon (AGPAT5)
4. Cytidine triphosphate + PA(18:0/18:0) => Pyrophosphate + CDP-DG(18:0/18:0); enzyme: Phosphatidate cytidylyltransferase 2 (CDS2)
5. CDP-DG(18:0/18:0) + Glycerol 3-phosphate => PGP(18:0/18:0) + Cytidine monophosphate; enzyme: CDP-diacylglycerol--glycerol-3-phosphate 3-phosphatidyltransferase, mitochondrial (PGS1)

## Proteins
Glycerol-3-phosphate dehydrogenase [NAD(+)], cytoplasmic (GPD1, P21695); 1-Acyl-sn-glycerol-3-phosphate acyltransferase epsilon (AGPAT5, Q9NUQ2); Phosphatidate cytidylyltransferase 2 (CDS2, O95674); CDP-diacylglycerol--glycerol-3-phosphate 3-phosphatidyltransferase, mitochondrial (PGS1, Q32NB8); Phosphatidylglycerophosphatase and protein-tyrosine phosphatase 1 (PTPMT1, Q8WUK0); Cardiolipin synthase (CRLS1, Q9UJA2); Glycerol-3-phosphate acyltransferase

## Genes in the diagram
GPAM

## Metabolites
CDP-DG(18:0/18:0); Coenzyme A; Cytidine monophosphate; Cytidine triphosphate; Dihydroxyacetone phosphate; Glycerol 3-phosphate; Heptadecanoyl-CoA; Hydrogen Ion; LysoPA(18:0/0:0); NAD; NADH; PA(18:0/18:0); PG(16:0/16:0); PGP(18:0/18:0); Phosphate; Pyrophosphate; Stearoyl-CoA; Water

## References
PMID 16678169, PMID 21173190, PMID 22409430, PMID 16460752